One subsystem of FNEB7-bin-4_model_KBase_model (celawson87/reverseEcology), a genome-scale metabolic model of an organism or community that the file does not name: 10 reactions and 6 genes.
The model file names no subsystems; reactions are grouped by the subsystem or pathway that their identifiers have in BiGG, VMH, KEGG or MetaCyc, so a group may be only a fragment of its pathway.

1. acetyl CoA 3 methyl 2 oxobutanoate C acetyltransferase thioester hydrolysing carboxymethyl forming, EC 2.3.3.13, 4.1.3.12
   H2O + Acetyl-CoA + 3-Methyl-2-oxobutanoate => CoA + H+ + 2-Isopropylmalate  (cytosol_0)
   Genes: FNEB7-bin-4.genome.CDS.4245

2. 2-Isopropylmalate hydro-lyase, EC 4.2.1.33
   2-Isopropylmalate <=> H2O + 2-Isopropylmaleate  (cytosol_0)
   Genes: ((FNEB7-bin-4.genome.CDS.4952)) or ((FNEB7-bin-4.genome.CDS.4951)) or ((FNEB7-bin-4.genome.CDS.4952) and (FNEB7-bin-4.genome.CDS.4951))

3. 3-Isopropylmalate hydro-lyase, EC 4.2.1.33
   3-Isopropylmalate <=> H2O + 2-Isopropylmaleate  (cytosol_0)
   Genes: ((FNEB7-bin-4.genome.CDS.4952)) or ((FNEB7-bin-4.genome.CDS.4951)) or ((FNEB7-bin-4.genome.CDS.4952) and (FNEB7-bin-4.genome.CDS.4951))

4. (S)-2-Aceto-2-hydroxybutanoate:NADP+ oxidoreductase (isomerizing), EC 1.1.1.86, 5.4.99.3
   2-Aceto-2-hydroxybutanoate <=> (R)-3-Hydroxy-3-methyl-2-oxopentanoate  (cytosol_0)
   Genes: ((FNEB7-bin-4.genome.CDS.3534)) or ((FNEB7-bin-4.genome.CDS.3534))

5. 2 3 Dihydroxy 3 methylpentanoate NADP oxidoreductase isomerizing, EC 1.1.1.86
   NADP + 2,3-Dihydroxy-3-methylvalerate <=> NADPH + H+ + (R)-3-Hydroxy-3-methyl-2-oxopentanoate  (cytosol_0)
   Genes: ((FNEB7-bin-4.genome.CDS.3534)) or ((FNEB7-bin-4.genome.CDS.3534))

6. 3-Isopropylmalate:NAD+ oxidoreductase, EC 1.1.1.85
   NAD + 3-Isopropylmalate <=> NADH + H+ + 2-isopropyl-3-oxosuccinate  (cytosol_0)
   Genes: ((FNEB7-bin-4.genome.CDS.4861)) or ((FNEB7-bin-4.genome.CDS.4861))

7. 2-Oxo-4-methyl-3-carboxypentanoate decarboxylation
   H+ + 2-isopropyl-3-oxosuccinate => CO2 + 4MOP  (cytosol_0)
   Genes: FNEB7-bin-4.genome.CDS.4861

8. 2 3 Dihydroxy 3 methylpentanoate hydro lyase, EC 4.2.1.9
   2,3-Dihydroxy-3-methylvalerate => H2O + 3MOP  (cytosol_0)
   Genes: FNEB7-bin-4.genome.CDS.3537

9. 2R 3S 3 methylmalate NAD oxidoreductase, EC 1.1.1.85
   NADH + CO2 + 2-Oxobutyrate <=> NAD + D-erythro-3-Methylmalate  (cytosol_0)
   Genes: FNEB7-bin-4.genome.CDS.4861

10. 2 3 Dihydroxy 3 methylbutanoate NADP oxidoreductase isomerizing, EC 1.1.1.86
   NADP + 2,3-Dihydroxy-isovalerate <=> NADPH + H+ + 2-Oxo-3-hydroxyisovalerate  (cytosol_0)
   Genes: ((FNEB7-bin-4.genome.CDS.3534)) or ((FNEB7-bin-4.genome.CDS.3534))

Subsystem: Valine, leucine and isoleucine biosynthesis